AGORA2 Escherichia coli DEC7D: Benzoate degradation
Organism: Escherichia coli DEC7D
3 reactions and 2 genes.

1. 3-oxoadipyl-CoA thiolase (3OXCOAT), EC 2.3.1.174
   Coenzyme A + 3-Oxoadipyl-CoA => Acetyl-CoA + Succinyl-CoA  (cytosol)

2. 1,2-dihydrodihydroxybenzoate dehydrogenase (BZDIOLDH), EC 1.3.1.25
   cis-1,2-dihydroxycyclohexa-3,5-diene-1-carboxylate + Nicotinamide adenine dinucleotide => Catechol + Carbon dioxide + proton + Nicotinamide adenine dinucleotide - reduced  (cytosol)
   Genes: WP_000347664.1

3. benzoylformate carboxy-lyase (BZLFCL)
   Benzoylformate + proton <=> Benzaldehyde + Carbon dioxide  (cytosol)
   Genes: BC04_RS14565